One subsystem of Path2Models BMID000000142704, a genome-scale metabolic model of Streptococcus suis (strain GZ1): 2 reactions and 1 gene.
The model assigns no subsystems; reactions are grouped by the KEGG pathway of their KEGG reaction, so a group may be only a fragment of its pathway. Arrows are two-way because the pipeline did not curate directions.

reaction | equation | compartment | EC | gene rule | PMID
L-Phenylalanine:2-oxoglutarate aminotransferase | 2-oxoglutarate + L-phenylalanine ⇌ keto-phenylpyruvate + L-glutamate | intracellular | 2.6.1.1, 2.6.1.24, 2.6.1.42, 2.6.1.5, 2.6.1.57, 2.6.1.58, 2.6.1.60, 2.6.1.7, 2.6.1.9 | SSGZ1_0802 | -
L-phenylalanine:pyruvate aminotransferase | pyruvate + L-phenylalanine ⇌ keto-phenylpyruvate + L-alanine zwitterion | intracellular | 2.6.1.58 | SSGZ1_0802 | -

Subsystem: Tropane, piperidine and pyridine alkaloid biosynthesis